# 2-Oxocarboxylic acid metabolism - Halomonas sp. A3H3
KEGG pathway haah01210
Organism: Halomonas sp. A3H3 (Prokaryotes > Bacteria > other Gammaproteobacteria > Halomonas)
The steps and any description are KEGG's general ones. This genome's genes are matched to them by orthology.
Only part of this genome's gene assignments is listed here.
Class: Pathway map

Valine/isoleucine biosynthesis, pyruvate => valine / 2-oxobutanoate => isoleucine (module M00019, complete in this genome)
(1) Pyruvate => (S)-2-Acetolactate. (S)-2-Acetolactate + CO2 <=> 2 Pyruvate (R00226, EC 2.2.1.6). Catalysed by acetolactate synthase I/III small subunit: ilvH (HALA3H3_570008).
(2) (S)-2-Acetolactate <=> 3-Hydroxy-3-methyl-2-oxobutanoic acid (R05071, EC 1.1.1.86). Catalysed by ketol-acid reductoisomerase: ilvC (HALA3H3_30220).
(3) 3-Hydroxy-3-methyl-2-oxobutanoic acid => (R)-2,3-Dihydroxy-3-methylbutanoate. (R)-2,3-Dihydroxy-3-methylbutanoate + NADP+ <=> 3-Hydroxy-3-methyl-2-oxobutanoic acid + NADPH + H+ (R04440, EC 1.1.1.86). Catalysed by ketol-acid reductoisomerase: ilvC.
  Alternative to steps 2-3: (S)-2-Acetolactate => (R)-2,3-Dihydroxy-3-methylbutanoate. (R)-2,3-Dihydroxy-3-methylbutanoate + NADP+ <=> (S)-2-Acetolactate + NADPH + H+ (R04439, EC 1.1.1.86). Catalysed by ketol-acid reductoisomerase: ilvC.
(4) (R)-2,3-Dihydroxy-3-methylbutanoate => 3-Methyl-2-oxobutanoic acid. (R)-2,3-Dihydroxy-3-methylbutanoate <=> 3-Methyl-2-oxobutanoic acid + H2O (R04441, EC 4.2.1.9). Catalysed by dihydroxy-acid dehydratase: ilvD (HALA3H3_1000056), ilvD (HALA3H3_740022).
(5) 3-Methyl-2-oxobutanoic acid <=> L-Valine. L-Valine + 2-Oxoglutarate <=> 3-Methyl-2-oxobutanoic acid + L-Glutamate (R01214, EC 2.6.1.42). Catalysed by branched-chain amino acid aminotransferase: ilvE (HALA3H3_210070).
(6) New starting compound: 2-Oxobutanoate => (S)-2-Aceto-2-hydroxybutanoate. Pyruvate + 2-Oxobutanoate <=> (S)-2-Aceto-2-hydroxybutanoate + CO2 (R08648, EC 2.2.1.6). Catalysed by acetolactate synthase I/III small subunit: ilvH.
(7) (S)-2-Aceto-2-hydroxybutanoate <=> (R)-3-Hydroxy-3-methyl-2-oxopentanoate (R05069, EC 1.1.1.86). Catalysed by ketol-acid reductoisomerase: ilvC.
(8) (R)-3-Hydroxy-3-methyl-2-oxopentanoate => (R)-2,3-Dihydroxy-3-methylpentanoate. (R)-2,3-Dihydroxy-3-methylpentanoate + NADP+ <=> (R)-3-Hydroxy-3-methyl-2-oxopentanoate + NADPH + H+ (R05068, EC 1.1.1.86). Catalysed by ketol-acid reductoisomerase: ilvC.
(9) (R)-2,3-Dihydroxy-3-methylpentanoate => (S)-3-Methyl-2-oxopentanoic acid. (R)-2,3-Dihydroxy-3-methylpentanoate <=> (S)-3-Methyl-2-oxopentanoic acid + H2O (R05070, EC 4.2.1.9). Catalysed by dihydroxy-acid dehydratase: ilvD.
(10) (S)-3-Methyl-2-oxopentanoic acid <=> L-Isoleucine. L-Isoleucine + 2-Oxoglutarate <=> (S)-3-Methyl-2-oxopentanoic acid + L-Glutamate (R02199, EC 2.6.1.42). Catalysed by branched-chain amino acid aminotransferase: ilvE.

Citrate cycle, first carbon oxidation, oxaloacetate => 2-oxoglutarate (module M00010, complete in this genome)
(1) Oxaloacetate + Acetyl-CoA => Citrate. Citrate + CoA <=> Acetyl-CoA + H2O + Oxaloacetate (R00351, EC 2.3.3.1, 2.3.3.5). Catalysed by citrate synthase: gltA (HALA3H3_30115); 2-methylcitrate synthase: prpC (HALA3H3_790091).
(2) Citrate => Isocitrate. Citrate <=> cis-Aconitate + H2O (R01325, EC 4.2.1.3). Catalysed by aconitate hydratase 2 / 2-methylisocitrate dehydratase: acnB (HALA3H3_830150); aconitate hydratase A / 2-methylisocitrate dehydratase: acnA (HALA3H3_560032). Then: Isocitrate <=> cis-Aconitate + H2O (R01900, EC 4.2.1.3). Catalysed by aconitate hydratase 2 / 2-methylisocitrate dehydratase: acnB; aconitate hydratase A / 2-methylisocitrate dehydratase: acnA. Alternatively: Citrate <=> Isocitrate (R01324, EC 4.2.1.3). Catalysed by aconitate hydratase 2 / 2-methylisocitrate dehydratase: acnB; aconitate hydratase A / 2-methylisocitrate dehydratase: acnA.
(3) Isocitrate => 2-Oxoglutarate. Isocitrate + NADP+ <=> Oxalosuccinate + NADPH + H+ (R01899, EC 1.1.1.42). Catalysed by isocitrate dehydrogenase: icd (HALA3H3_30058). Then: Oxalosuccinate <=> 2-Oxoglutarate + CO2 (R00268, EC 1.1.1.42). Catalysed by isocitrate dehydrogenase: icd. Alternatively: Isocitrate + NADP+ <=> 2-Oxoglutarate + CO2 + NADPH + H+ (R00267, EC 1.1.1.42). Catalysed by isocitrate dehydrogenase: icd. Alternatively: Isocitrate + NAD+ <=> 2-Oxoglutarate + CO2 + NADH + H+ (R00709, EC 1.1.1.41). Catalysed by isocitrate dehydrogenase (NAD+): leuB (HALA3H3_660046).

Ornithine biosynthesis, glutamate => ornithine (module M00028, complete in this genome)
(1) L-Glutamate => N-Acetyl-L-glutamate. Acetyl-CoA + L-Glutamate <=> CoA + N-Acetyl-L-glutamate (R00259, EC 2.3.1.1). Catalysed by glutamate N-acetyltransferase / amino-acid N-acetyltransferase: argJ (HALA3H3_950041); amino-acid N-acetyltransferase: argA (HALA3H3_180013).
(2) N-Acetyl-L-glutamate => N-Acetyl-L-glutamate 5-phosphate. ATP + N-Acetyl-L-glutamate <=> ADP + N-Acetyl-L-glutamate 5-phosphate (R02649, EC 2.7.2.8). Catalysed by acetylglutamate kinase: argB (HALA3H3_210139).
(3) N-Acetyl-L-glutamate 5-phosphate => N-Acetyl-L-glutamate 5-semialdehyde. N-Acetyl-L-glutamate 5-semialdehyde + Orthophosphate + NADP+ <=> N-Acetyl-L-glutamate 5-phosphate + NADPH + H+ (R03443, EC 1.2.1.38). Catalysed by N-acetyl-gamma-glutamyl-phosphate reductase: argC (HALA3H3_360060).
(4) N-Acetyl-L-glutamate 5-semialdehyde => N-Acetylornithine. N-Acetylornithine + 2-Oxoglutarate <=> N-Acetyl-L-glutamate 5-semialdehyde + L-Glutamate (R02283, EC 2.6.1.11). Catalysed by acetylornithine/N-succinyldiaminopimelate aminotransferase: argD (HALA3H3_700049).
(5) N-Acetylornithine => L-Ornithine. N-Acetylornithine + L-Glutamate <=> L-Ornithine + N-Acetyl-L-glutamate (R02282, EC 2.3.1.35). Catalysed by glutamate N-acetyltransferase / amino-acid N-acetyltransferase: argJ.

Leucine biosynthesis, 2-oxoisovalerate => 2-oxoisocaproate (module M00432, complete in this genome)
(1) 3-Methyl-2-oxobutanoic acid + Acetyl-CoA => alpha-Isopropylmalate. alpha-Isopropylmalate + CoA <=> Acetyl-CoA + 3-Methyl-2-oxobutanoic acid + H2O (R01213, EC 2.3.3.13). Catalysed by 2-isopropylmalate synthase: leuA (HALA3H3_660057), leuA (HALA3H3_960002).
(2) alpha-Isopropylmalate => (2R,3S)-3-Isopropylmalate. alpha-Isopropylmalate <=> 2-Isopropylmaleate + H2O (R03968, EC 4.2.1.33). Catalysed by 3-isopropylmalate/(R)-2-methylmalate dehydratase large subunit: leuC (HALA3H3_210036), leuC (HALA3H3_830087); 3-isopropylmalate/(R)-2-methylmalate dehydratase small subunit: leuD (HALA3H3_210035), leuD (HALA3H3_830088). Then: (2R,3S)-3-Isopropylmalate <=> 2-Isopropylmaleate + H2O (R04001, EC 4.2.1.33). Catalysed by 3-isopropylmalate/(R)-2-methylmalate dehydratase large subunit: leuC; 3-isopropylmalate/(R)-2-methylmalate dehydratase small subunit: leuD.
(3) (2R,3S)-3-Isopropylmalate => 4-Methyl-2-oxopentanoate. (2R,3S)-3-Isopropylmalate + NAD+ <=> (2S)-2-Isopropyl-3-oxosuccinate + NADH + H+ (R04426, EC 1.1.1.85). Catalysed by 3-isopropylmalate dehydrogenase: leuB (HALA3H3_830089). Then: 4-Methyl-2-oxopentanoate + CO2 <=> (2S)-2-Isopropyl-3-oxosuccinate (R01652). Non-enzymatic.

Ectoine biosynthesis, aspartate => ectoine (module M00033, complete in this genome)
(1) L-Aspartate => 4-Phospho-L-aspartate. ATP + L-Aspartate <=> ADP + 4-Phospho-L-aspartate (R00480, EC 2.7.2.4). Catalysed by aspartate kinase: lysC (HALA3H3_180043).
(2) 4-Phospho-L-aspartate => L-Aspartate 4-semialdehyde. L-Aspartate 4-semialdehyde + Orthophosphate + NADP+ <=> 4-Phospho-L-aspartate + NADPH + H+ (R02291, EC 1.2.1.11). Catalysed by aspartate-semialdehyde dehydrogenase: asd (HALA3H3_830090).
(3) L-Aspartate 4-semialdehyde => L-2,4-Diaminobutanoate. L-Glutamate + L-Aspartate 4-semialdehyde <=> 2-Oxoglutarate + L-2,4-Diaminobutanoate (R06977, EC 2.6.1.76). Catalysed by diaminobutyrate-2-oxoglutarate transaminase: ectB (HALA3H3_880088).
(4) L-2,4-Diaminobutanoate => N(gamma)-Acetyldiaminobutyrate. L-2,4-Diaminobutanoate + Acetyl-CoA <=> N(gamma)-Acetyldiaminobutyrate + CoA (R06978, EC 2.3.1.178). Catalysed by L-2,4-diaminobutyric acid acetyltransferase: ectA (HALA3H3_880089).
(5) N(gamma)-Acetyldiaminobutyrate => Ectoine. N(gamma)-Acetyldiaminobutyrate <=> H2O + Ectoine (R06979, EC 4.2.1.108). Catalysed by L-ectoine synthase: ectC (HALA3H3_880087).

Isoleucine biosynthesis, pyruvate => 2-oxobutanoate (module M00535, partly present)
(1) Pyruvate => (R)-2-Methylmalate. Reaction R07399.
(2) (R)-2-Methylmalate => 2-Methylmaleate. (R)-2-Methylmalate <=> 2-Methylmaleate + H2O (R03896, EC 4.2.1.35). Catalysed by 3-isopropylmalate/(R)-2-methylmalate dehydratase large subunit: leuC; 3-isopropylmalate/(R)-2-methylmalate dehydratase small subunit: leuD.
(3) 2-Methylmaleate => D-erythro-3-Methylmalate. 2-Methylmaleate + H2O <=> D-erythro-3-Methylmalate (R03898, EC 4.2.1.35). Catalysed by 3-isopropylmalate/(R)-2-methylmalate dehydratase large subunit: leuC; 3-isopropylmalate/(R)-2-methylmalate dehydratase small subunit: leuD.
(4) D-erythro-3-Methylmalate => 2-Oxobutanoate. 2-Oxobutanoate + CO2 + NADH + H+ <=> D-erythro-3-Methylmalate + NAD+ (R00994, EC 1.1.1.85). Catalysed by 3-isopropylmalate dehydrogenase: leuB.

Further reactions
  2-Oxoglutarate <=> L-Glutamate. L-Alanine + 2-Oxoglutarate <=> Pyruvate + L-Glutamate (R00258, EC 2.6.1.2). Catalysed by alanine-synthesizing transaminase: yfbQ (HALA3H3_30038).
  Links 2-Oxoglutarate + L-Phenylalanine and L-Glutamate + Phenylpyruvate. L-Phenylalanine + 2-Oxoglutarate <=> Phenylpyruvate + L-Glutamate (R00694, EC 2.6.1.1). Catalysed by aspartate aminotransferase: phhC (HALA3H3_830107).
  Links 2-Oxoglutarate + L-Tyrosine and L-Glutamate + 3-(4-Hydroxyphenyl)pyruvate. L-Tyrosine + 2-Oxoglutarate <=> 3-(4-Hydroxyphenyl)pyruvate + L-Glutamate (R00734, EC 2.6.1.1). Catalysed by aspartate aminotransferase: phhC.
  2-Oxoglutarate => Succinyl-CoA. 2-Oxoglutarate + CoA + NAD+ <=> Succinyl-CoA + CO2 + NADH + H+ (R08549, EC 1.2.1.105). Catalysed by 2-oxoglutarate dehydrogenase E1 component: sucA (HALA3H3_30109); dihydrolipoyl dehydrogenase: lpdG (HALA3H3_30107), HALA3H3_880012; 2-oxoglutarate dehydrogenase E2 component (dihydrolipoamide succinyltransferase): HALA3H3_30108.
  2-Oxoadipate => Glutaryl-CoA. 2-Oxoadipate + CoA + NAD+ <=> Glutaryl-CoA + CO2 + NADH + H+ (R01933, EC 1.2.1.-). Catalysed by dihydrolipoyl dehydrogenase: lpdG, HALA3H3_880012; 2-oxoglutarate dehydrogenase E2 component (dihydrolipoamide succinyltransferase): HALA3H3_30108.
  Pyruvate => Acetyl-CoA. Pyruvate + CoA + NAD+ <=> Acetyl-CoA + CO2 + NADH + H+ (R00209, EC 1.2.1.104). Catalysed by pyruvate dehydrogenase E1 component: aceE (HALA3H3_590084); dihydrolipoyl dehydrogenase: lpdG, HALA3H3_880012; pyruvate dehydrogenase E2 component (dihydrolipoyllysine-residue acetyltransferase): HALA3H3_590085.
  3-Methyl-2-oxobutanoic acid => 2-Methylpropanoyl-CoA. 3-Methyl-2-oxobutanoic acid + CoA + NAD+ <=> 2-Methylpropanoyl-CoA + CO2 + NADH + H+ (R01210, EC 1.2.1.25). Catalysed by 2-oxoisovalerate dehydrogenase E1 component subunit alpha: BCKDHA (HALA3H3_840044); 2-oxoisovalerate dehydrogenase E1 component subunit beta: bkdB (HALA3H3_840045); dihydrolipoyl dehydrogenase: lpdG, HALA3H3_880012; 2-oxoisovalerate dehydrogenase E2 component (dihydrolipoyl transacylase): Dbt (HALA3H3_840046).
  2-Oxobutanoate <=> (S)-2-Aminobutanoate. (S)-2-Aminobutanoate + 2-Oxoglutarate <=> 2-Oxobutanoate + L-Glutamate (R10991, EC 2.6.1.42). Catalysed by branched-chain amino acid aminotransferase: ilvE.
  (S)-3-Methyl-2-oxopentanoic acid => (S)-2-Methylbutanoyl-CoA. (S)-3-Methyl-2-oxopentanoic acid + CoA + NAD+ <=> (S)-2-Methylbutanoyl-CoA + CO2 + NADH + H+ (R03171, EC 1.2.1.25). Catalysed by 2-oxoisovalerate dehydrogenase E1 component subunit alpha: BCKDHA; 2-oxoisovalerate dehydrogenase E1 component subunit beta: bkdB; dihydrolipoyl dehydrogenase: lpdG, HALA3H3_880012; 2-oxoisovalerate dehydrogenase E2 component (dihydrolipoyl transacylase): Dbt.
  Oxaloacetate <=> L-Aspartate. L-Aspartate + 2-Oxoglutarate <=> Oxaloacetate + L-Glutamate (R00355, EC 2.6.1.1). Catalysed by aspartate aminotransferase: phhC.
  alpha-Isopropylmalate => (2R,3S)-3-Isopropylmalate. (2R,3S)-3-Isopropylmalate <=> alpha-Isopropylmalate (R10170, EC 4.2.1.33). Catalysed by 3-isopropylmalate/(R)-2-methylmalate dehydratase large subunit: leuC; 3-isopropylmalate/(R)-2-methylmalate dehydratase small subunit: leuD.
  (2R,3S)-3-Isopropylmalate => 4-Methyl-2-oxopentanoate. (2R,3S)-3-Isopropylmalate + NAD+ <=> 4-Methyl-2-oxopentanoate + CO2 + NADH + H+ (R10052, EC 1.1.1.85). Catalysed by 3-isopropylmalate dehydrogenase: leuB.
  4-Methyl-2-oxopentanoate <=> L-Leucine. L-Leucine + 2-Oxoglutarate <=> 4-Methyl-2-oxopentanoate + L-Glutamate (R01090, EC 2.6.1.42). Catalysed by branched-chain amino acid aminotransferase: ilvE.
  4-Methyl-2-oxopentanoate => 3-Methylbutanoyl-CoA. 4-Methyl-2-oxopentanoate + CoA + NAD+ <=> 3-Methylbutanoyl-CoA + CO2 + NADH + H+ (R01651, EC 1.2.1.25). Catalysed by 2-oxoisovalerate dehydrogenase E1 component subunit alpha: BCKDHA; 2-oxoisovalerate dehydrogenase E1 component subunit beta: bkdB; dihydrolipoyl dehydrogenase: lpdG, HALA3H3_880012; 2-oxoisovalerate dehydrogenase E2 component (dihydrolipoyl transacylase): Dbt.
  2-(2'-Methylthio)ethylmalic acid <=> 3-(2'-Methylthio)ethylmalic acid (R08620, EC 4.2.1.170). Catalysed by 3-isopropylmalate/(R)-2-methylmalate dehydratase large subunit: leuC.
  Links 2-Oxo-5-methylthiopentanoic acid and Homomethionine. 2-Oxo-5-methylthiopentanoic acid + L-Amino acid <=> Homomethionine + 2-Oxo acid (R08622, EC 2.6.1.-). Catalysed by branched-chain amino acid aminotransferase: ilvE.
  2-(3'-Methylthio)propylmalic acid <=> 3-(3'-Methylthio)propylmalic acid (R08624, EC 4.2.1.170). Catalysed by 3-isopropylmalate/(R)-2-methylmalate dehydratase large subunit: leuC.
  Links 2-Oxo-6-methylthiohexanoic acid and Dihomomethionine. 2-Oxo-6-methylthiohexanoic acid + L-Amino acid <=> Dihomomethionine + 2-Oxo acid (R08626, EC 2.6.1.-). Catalysed by branched-chain amino acid aminotransferase: ilvE.
  2-(4'-Methylthio)butylmalic acid <=> 3-(4'-Methylthio)butylmalic acid (R08628, EC 4.2.1.170). Catalysed by 3-isopropylmalate/(R)-2-methylmalate dehydratase large subunit: leuC.
  2-(5'-Methylthio)pentylmalic acid <=> 3-(5'-Methylthio)pentylmalic acid (R08634, EC 4.2.1.170). Catalysed by 3-isopropylmalate/(R)-2-methylmalate dehydratase large subunit: leuC.
  2-(6'-Methylthio)hexylmalic acid <=> 3-(6'-Methylthio)hexylmalic acid (R08641, EC 4.2.1.170). Catalysed by 3-isopropylmalate/(R)-2-methylmalate dehydratase large subunit: leuC.
  2-(7'-Methylthio)heptylmalic acid <=> 3-(7'-Methylthio)heptylmalic acid (R08645, EC 4.2.1.170). Catalysed by 3-isopropylmalate/(R)-2-methylmalate dehydratase large subunit: leuC.

Modules complete in this genome
  Valine/isoleucine biosynthesis, pyruvate => valine / 2-oxobutanoate => isoleucine (M00019)
  Ornithine biosynthesis, glutamate => ornithine (M00028)
  Ectoine biosynthesis, aspartate => ectoine (M00033)
  Citrate cycle, first carbon oxidation, oxaloacetate => 2-oxoglutarate (M00010)
  Citrate cycle, second carbon oxidation, 2-oxoglutarate => oxaloacetate (M00011)
  Leucine biosynthesis, 2-oxoisovalerate => 2-oxoisocaproate (M00432)
  Pyruvate oxidation, pyruvate => acetyl-CoA (M00307)
